One subsystem of Saccharomyces cerevisiae-O-971.6200882588859 (SandraCastilloPriego/CarveFungi), a genome-scale metabolic model of Saccharomyces cerevisiae: 12 reactions and 5 genes.
The model file names no subsystems; reactions are grouped by the subsystem or pathway that their identifiers have in BiGG, VMH, KEGG or MetaCyc, so a group may be only a fragment of its pathway.

1. Sphinganine:NADP+ 3-oxidoreductase (1.1.1.102)
   3-dehydrosphinganinium(1+) + H+ + NADPH(4-) → NADP(3-) + sphinganine(1+)  (endoplasmic reticulum)
   KEGG R02978

2. acyl-CoA:sphingosine N-acyltransferase (2.3.1.24)
   hexacosanoyl-CoA + sphinganine(1+) → ceramide A (C26) + coenzyme A(4-) + H+  (endoplasmic reticulum)
   KEGG R01496

3. acyl-CoA:sphingosine N-acyltransferase (2.3.1.24|2.3.1.291)
   hexacosanoyl-CoA + phytosphingosine(1+) → ceramide B (C26) + coenzyme A(4-) + H+  (endoplasmic reticulum)
   KEGG R06517

4. Palmitoyl-CoA:L-serine C-palmitoyltransferase (decarboxylating) (2.3.1.50)
   H+ + palmitoyl-CoA(4-) + L-serine zwitterion → 3-dehydrosphinganinium(1+) + carbon dioxide + coenzyme A(4-)  (cytosol)
   Genes: NP_010347.1
   KEGG R01281

5. ATP:sphingosine 1-phosphotransferase (2.7.1.91)
   ATP(4-) + sphingosine(1+) → ADP(3-) + H+ + sphingosine 1-phosphate(1-)  (cytosol)
   Genes: NP_014814.1
   KEGG R01926

6. sphingosine-1-phosphate palmitaldehyde-lyase (phosphoethanolamine-forming) (4.1.2.27)
   sphingosine 1-phosphate(1-) → O-phosphonatoethanaminium(1-) + hexadecenal  (cytosol)
   Genes: NP_010580.1
   KEGG R06516

7. Sphingomyelin cholinephosphohydrolase (3.1.4.12)
   water + sphingomyelin 26 → ceramide C (C26) + choline phosphate(1-)  (endoplasmic reticulum)
   KEGG R02541

8. Sphingomyelin cholinephosphohydrolase (3.1.4.12)
   water + sphingomyelin 24 → ceramide C (C24) + choline phosphate(1-)  (endoplasmic reticulum)
   KEGG R02541

9. sphinganine,ferrocytochrome b5:oxygen oxidoreductase (C4-hydroxylating)(1.14.18.5)
   2 H+ + 2 ferrocytochrome b5 + dioxygen + sphinganine(1+) → water + 2 ferricytochrome b5 + phytosphingosine(1+)  (cytosol)
   Genes: NP_010583.1
   KEGG R06525

10. ATP:sphinganine 1-phosphotransferase (2.7.1.91)
   ATP(4-) + sphinganine(1+) → ADP(3-) + H+ + sphinganine 1-phosphate  (cytosol)
   Genes: NP_014814.1
   KEGG R02976

11. 3-sn-phosphatidate phosphohydrolase (3.1.3.4)
   water + sphinganine 1-phosphate → hydrogenphosphate + sphinganine(1+)  (cytosol)
   Genes: NP_013888.1
   KEGG R06520

12. Sphinganine-1-phosphate pamlmitaldehyde-lyase (4.1.2.27)
   sphinganine 1-phosphate → O-phosphonatoethanaminium(1-) + hexadecanal  (cytosol)
   Genes: NP_010580.1
   KEGG R02464

Subsystem: Sphingolipid metabolism